One subsystem of Path2Models BMID000000142204, a genome-scale metabolic model of Streptomyces venezuelae (strain ATCC 10712 / CBS 650.69 / DSM 40230 / JCM 4526 / NBRC 13096 / PD 04745): 16 reactions and 34 genes.
The model assigns no subsystems; reactions are grouped by the KEGG pathway of their KEGG reaction, so a group may be only a fragment of its pathway. Arrows are two-way because the pipeline did not curate directions.

- H2O + crotonoyl-CoA(4-) <-> (S)-3-hydroxybutanoyl-CoA(4-) in the intracellular. (S)-3-Hydroxybutanoyl-CoA hydro-lyase (EC 4.2.1.-, 4.2.1.116, 4.2.1.17, 4.2.1.55), encoded by SVEN_0030 or SVEN_0204 or SVEN_0279 or SVEN_1657 or SVEN_4200 or SVEN_5574 or SVEN_5576 or SVEN_6413.
- H(+) + NADH(2-) + acetoacetyl-CoA(4-) <-> (S)-3-hydroxybutanoyl-CoA(4-) + NAD(+) in the intracellular. (S)-3-Hydroxybutanoyl-CoA:NAD+ oxidoreductase (EC 1.1.1.157, 1.1.1.211, 1.1.1.35), encoded by SVEN_6413 or SVEN_1185 or SVEN_3608 or SVEN_5036 or SVEN_5567 or SVEN_6309.
- CoA + 2-oxoadipate(2-) + NAD(+) <-> NADH(2-) + CO(2) + glutaryl-CoA(5-) in the intracellular. 2-oxoadipate dehydrogenase complex (EC 1.2.1.52, 1.2.4.2, 1.8.1.4, 2.3.1.61), encoded by SVEN_4966.
- CO(2) + crotonoyl-CoA(4-) + a reduced electron-transfer flavoprotein <-> Electron-transferring flavoprotein + glutaryl-CoA(5-) in the intracellular. Glutaryl-CoA:(acceptor) 2,3-oxidoreductase (decarboxylating) (EC 1.3.8.6, 1.3.99.7), encoded by SVEN_0338.
- dioxygen + L-tryptophan zwitterion <-> CO(2) + H2O + indole-3-acetamide in the intracellular. L-tryptophan:oxygen 2-oxidoreductase (decarboxylating) (EC 1.13.12.3), encoded by SVEN_1051.
- H2O + indole-3-acetamide <-> NH4(+) + indole-3-acetate in the intracellular. Indole-3-acetamide amidohydrolase (EC 3.5.1.4), encoded by SVEN_0163 or SVEN_0480.
- H2O + 5-hydroxykynurenamine + dioxygen <-> NH4(+) + H2O + hydrogen peroxide + quinoline-4,6-diol in the intracellular. 5-Hydroxykynurenamine:oxygen oxidoreductase(deaminating)(flavin-containing) (EC 1.4.3.4), encoded by SVEN_0760 or SVEN_1413.
- dioxygen + 3-Hydroxykynurenamine <-> NH4(+) + hydrogen peroxide + quinoline-4,8-diol in the intracellular. 3-Hydroxykynurenamine:oxygen oxidoreductase(deaminating)(flavin-containing) (EC 1.4.3.4), encoded by SVEN_0760 or SVEN_1413.
- H(+) + H2O + serotonin + dioxygen <-> H(+) + (5-hydroxyindol-3-yl)acetaldehyde + NH4(+) + hydrogen peroxide in the intracellular. 5-Hydroxytryptamine:oxygen oxidoreductase(deaminating)(flavin-containing) (EC 1.4.3.21, 1.4.3.22, 1.4.3.4), encoded by SVEN_0760 or SVEN_1413.
- H(+) + H2O + dioxygen + tryptaminium <-> H(+) + NH4(+) + hydrogen peroxide + indole-3-acetaldehyde in the intracellular. Tryptamine:oxygen oxidoreductase(deaminating) (EC 1.4.3.21, 1.4.3.22, 1.4.3.4), encoded by SVEN_0760 or SVEN_1413.
- CoA + acetoacetyl-CoA(4-) <-> 2 acetyl-CoA(4-) in the intracellular. Acetyl-CoA:acetyl-CoA C-acetyltransferase (EC 2.3.1.16, 2.3.1.9), encoded by SVEN_0276 or SVEN_1664 or SVEN_2046 or SVEN_2833 or SVEN_5050 or SVEN_6412.
- 2 H(+) + 2 hydrogen peroxide + 2 superoxide + Cinnavalininate <-> 2 3-hydroxyanthranilate + 4 dioxygen in the intracellular. R02670 (EC 1.11.1.21, 1.11.1.6), encoded by SVEN_0140 or SVEN_4860 or SVEN_6086 or SVEN_7254 or SVEN_0529 or SVEN_7337.
- H2O + 3-hydroxy-L-kynurenine zwitterion <-> H(+) + L-alanine zwitterion + 3-hydroxyanthranilate in the intracellular. 3-Hydroxy-L-kynurenine hydrolase (EC 3.7.1.3), encoded by SVEN_3405.
- H(+) + N-formylanthranilate + L-alanine zwitterion <-> N-formyl-L-kynurenine zwitterion + H2O in the intracellular. Formylkynurenine hydrolase (EC 3.7.1.3), encoded by SVEN_3405.
- dioxygen + L-tryptophan zwitterion <-> N-formyl-L-kynurenine zwitterion in the intracellular. L-tryptophan:oxygen 2,3-oxidoreductase (decyclizing) (EC 1.13.11.11, 1.13.11.52), encoded by SVEN_3406.
- H2O + L-kynurenine zwitterion <-> H(+) + anthranilate + L-alanine zwitterion in the intracellular. L-Kynurenine hydrolase (EC 3.7.1.3), encoded by SVEN_3405.

Subsystem: Tryptophan metabolism